Exchange/demand reaction in Yersinia bercovieri ATCC 43970
Subsystem of AGORA 1.03 Yersinia bercovieri ATCC 43970, a genome-scale metabolic model of Yersinia bercovieri ATCC 43970. It holds 169 reactions and 99 genes.

1. Demand for ATP, Cytosolic (DM_atp_c_)
   ATP + H2O => ADP + H+ + phosphate  (cytosol)

2. DNA replication (dreplication)
   => DNA replication  (cytosol)
   Genes: unknown gene and g.1013.peg.1595 and g.1013.peg.835 and g.1013.peg.1381 and unknown genes and g.1013.peg.925 and g.1013.peg.974 and unknown gene and g.1013.peg.1880 and g.1013.peg.2788 and g.1013.peg.2268 and g.1013.peg.2493 and unknown gene and g.1013.peg.544 and unknown gene and g.1013.peg.1437 and unknown genes and g.1013.peg.2859 and g.1013.peg.688 and g.1013.peg.2668 and (g.1013.peg.2052 or g.1013.peg.816)

3. Protein biosynthesis (pbiosynthesis)
   => Protein biosynthesis  (cytosol)
   Genes: g.1013.peg.1943 and g.1013.peg.1207 and g.1013.peg.2536 and g.1013.peg.3021 and g.1013.peg.2047 and g.1013.peg.1720 and g.1013.peg.1893 and g.1013.peg.1613 and g.1013.peg.3420 and unknown gene and g.1013.peg.448 and unknown gene and g.1013.peg.619 and g.1013.peg.1933 and g.1013.peg.1497 and g.1013.peg.1308 and unknown gene and (g.1013.peg.2890 or g.1013.peg.1788) and g.1013.peg.1847 and g.1013.peg.2687 and g.1013.peg.1605 and g.1013.peg.396 and g.1013.peg.1249 and g.1013.peg.1575 and g.1013.peg.2403 and g.1013.peg.1691 and g.1013.peg.1335 and g.1013.peg.2253 and g.1013.peg.1455 and g.1013.peg.1246 and g.1013.peg.1558 and g.1013.peg.3164 and g.1013.peg.1864 and g.1013.peg.1719 and g.1013.peg.3459 and g.1013.peg.1369 and g.1013.peg.1756 and g.1013.peg.1659 and g.1013.peg.2283 and g.1013.peg.1012 and g.1013.peg.364 and g.1013.peg.965 and g.1013.peg.508 and g.1013.peg.3772 and g.1013.peg.1482 and g.1013.peg.240 and g.1013.peg.1663 and g.1013.peg.1647 and g.1013.peg.2429 and g.1013.peg.3406 and g.1013.peg.1799 and g.1013.peg.1110 and g.1013.peg.1441 and unknown gene and g.1013.peg.728 and g.1013.peg.3258 and unknown gene and g.1013.peg.1865 and g.1013.peg.2367 and g.1013.peg.1085 and g.1013.peg.3740 and g.1013.peg.894 and g.1013.peg.742 and g.1013.peg.2785 and g.1013.peg.1090 and g.1013.peg.3460 and g.1013.peg.1695 and g.1013.peg.1950 and g.1013.peg.2431 and g.1013.peg.3205 and unknown gene and g.1013.peg.709 and g.1013.peg.378 and g.1013.peg.1700 and g.1013.peg.584 and g.1013.peg.3552 and g.1013.peg.2656

4. RNA transcription (rtranscription)
   => RNA transcription  (cytosol)
   Genes: g.1013.peg.233 and g.1013.peg.2939 and g.1013.peg.2907 and unknown gene and g.1013.peg.478 and g.1013.peg.1489 and g.1013.peg.2166 and g.1013.peg.18 and g.1013.peg.2181 and unknown gene and (g.1013.peg.2063 or g.1013.peg.2845) and unknown gene and g.1013.peg.2151

Boundary reactions, cytosol, leaves the system: 5-deoxyribose; 5-Methylthio-D-ribose; 5-Deoxyadenosine; L-homocysteine.

Boundary reactions, cytosol, both ways: 4,5-dihydroxy-2,3-pentanedione; Produced biomass.

Boundary reactions, extracellular space, both ways: meso-2,6-Diaminoheptanedioate; L-dopa; 3-methyl-2-oxopentanoate; 4-Aminobutanoate; 4-Aminobenzoate; 4-hydroxybenzoate; 5-hydroxy-L-tryptophan; acetate; acetaldehyde; N-acetyl-D-glucosamine; Adenosylcobalamin; D-alanine; L-alanine; L-alanyl-L-aspartate; L-alanyl-L-glutamine; L-alanyl-L-glutamate; L-alanylglycine; L-alanyl-L-histidine; L-alanyl-L-leucine; L-alanyl-L-threonine; AMP; L-arabinose; Arbutin; L-argininium(1+); L-asparagine; arsenite; arsenate; L-aspartate(1-); calcium(2+); Cob(I)alamin; Cob(II)alamin; Cadmium; cellobiose; L-cysteinylglycine; Citrate; Chloride; carbon dioxide; Co2+; Cu2+; L-cysteine; Deoxycytidine; dopaminium(1+); 2-deoxy-D-ribose; etha; ethanol; Fe2+; Fe3+; Ferrichrome; Formate; D-Fructose; Fumarate; D-Galactose; D-Galactarate; galactitol; D-Galacturonate; D-Glucosamine; glycolaldehyde; D-glucose; D-gluconate; D-glucarate(2-); D-glucuronate; L-glutamine; L-glutamate(1-); Glycine; Glycyl-L-asparagine; Glycyl-L-aspartate; Glycerol; Glycerol 3-phosphate; Gly-Cys; Glycyl-L-glutamine; Glycyl-L-glutamate; Glycylleucine; Glycyl-L-methionine; Glycylphenylalanine; Glycylproline; Glycyl-L-tyrosine; Reduced glutathione; Guanine; proton; Water; Hydrogen sulfide; Hexadecanoate (n-C16:0); Hg2+; L-histidine; histamium; Hypoxanthine; L-isoleucine; potassium; (R)-lactate; L-leucine; L-lysinium(1+); Maltose; Maltohexaose; maltotriose; D-Mannose; D-Methionine; L-methionine; L-methionyl-L-alanine; L-methionine-R-sulfoxide; L-Methionine Sulfoxide; magnesium; Mn2+; D-Mannitol; Sodium; Nicotinate; Ammonium; nickel; NMN; Nitrite; Nitrate; O2; octadecanoate (n-C18:0); Ornithine; Lead; L-phenylalanine; Protoheme; hydrogenphosphate; (R)-Pantothenate; propionate; Diphosphate; Phenylpropanoate; L-proline; Putrescine; Pyridoxamine; Pyridoxal; Pyridoxine; D-ribose; Salicin; D-glucitol; selenate; selenite; D-serine; L-serine; Siroheme; Sulfite; sulfate; Spermidine; serotonin(1+); Succinate; Sucrose; Taurine; Tetrathionate; Thiamin; L-threonine; trimethylamine; Trimethylamine N-oxide; Trehalose; L-tryptophan; tryptaminium; thiosulfate(2-).

Boundary reactions, extracellular space, both ways: tetradecanoate (n-C14:0); tyraminium; L-tyrosine; uracil; Urea; L-valine; Xanthine; aldehydo-D-xylose; Zinc.